One subsystem of AGORA2 Acinetobacter baumannii NIPH 190, a genome-scale metabolic model of Acinetobacter baumannii NIPH 190, version 2.01: 10 reactions and 22 genes.

reaction | equation | compartment | EC | gene rule | PMID
Alanine Racemase | L-alanine <-> D-alanine | cytosol | 5.1.1.1 | 1217640.3.1377.peg or 1217640.3.2311.peg or 1217640.3.3531.peg | -
D-alanine--D-alanine ligase (EC 6.3.2.4) | 2 D-alanine + ATP -> ADP + D-Alanyl-D-alanine + H+ + phosphate | cytosol | 6.3.2.4 | - | -
D-Amino acid dehydrogenase | D-alanine + FAD + H2O -> FADH2 + Ammonium + Pyruvate | cytosol | 1.4.99.1 | F962_RS13100 or F962_RS22550 | -
ala-L[c]:3-oxopropanoate aminotransferase | 2-methyl-3-oxopropanoate + L-alanine <-> (S)-3-aminoisobutyric acid + Pyruvate | cytosol | 2.6.1.18 | F962_RS11885 | -
Argininosuccinate Lyase | N(omega)-(L-Arginino)succinate <-> L-arginine + Fumarate | cytosol | 4.3.2.1 | 1217640.3.1046_25.peg or 1217640.3.3392_26.peg | -
Argininosuccinate Synthase | L-aspartate + ATP + L-citrulline -> AMP + N(omega)-(L-Arginino)succinate + H+ + Diphosphate | cytosol | 6.3.4.5 | 1217640.3.2608_23.peg | -
Asparagine Synthase (Glutamine-Hydrolysing) | L-aspartate + ATP + L-glutamine + H2O -> AMP + L-asparagine + L-glutamate + H+ + Diphosphate | cytosol | 6.3.5.4 | F962_RS05220 | -
L-Asparagine Amidohydrolase / Cyanoamino Acid Metabolism / Nitrogen Metabolism Ec:3.5.1.1 Ec:3.5.1.38 | L-asparagine + H2O -> L-aspartate + Ammonium | cytosol | 3.5.1.38 | 1217640.3.2194_15.peg or 1217640.3.3235_16.peg | -
L-aspartase | L-aspartate -> Fumarate + Ammonium | cytosol | 4.3.1.1 | F962_RS14735 | -
Aspartate Transaminase | 2-Oxoglutarate + L-aspartate <-> L-glutamate + Oxaloacetate | cytosol | 2.6.1.1 | 1217640.3.122.peg or 1217640.3.1250.peg or 1217640.3.1560.peg or 1217640.3.1561.peg or 1217640.3.2226.peg or 1217640.3.2242.peg or 1217640.3.3433.peg or 1217640.3.44.peg or 1217640.3.928.peg | -

Genes: 1217640.3.1377.peg, 1217640.3.2311.peg, 1217640.3.3531.peg, 1217640.3.1046_25.peg, 1217640.3.3392_26.peg, 1217640.3.2608_23.peg, F962_RS05220, F962_RS14735, 1217640.3.122.peg, 1217640.3.1250.peg, 1217640.3.1560.peg, 1217640.3.1561.peg, 1217640.3.2226.peg, 1217640.3.2242.peg, 1217640.3.3433.peg, 1217640.3.44.peg, 1217640.3.928.peg, F962_RS13100, F962_RS22550, F962_RS11885, 1217640.3.2194_15.peg, 1217640.3.3235_16.peg

Subsystem: Alanine and aspartate metabolism